One subsystem of iSG601_1 (TrinhLab/ctherm-gem), a genome-scale metabolic model of Acetivibrio thermocellus DSM 1313: 6 reactions and 4 genes.

- H2O + Naphthyl-2-methylene-succinyl-CoA_C36H46N7O19P3S <=> Naphthyl-2-hydroxymethyl-succinyl CoA_C36H48N7O20P3S in the cytosol. Naphthyl-2-hydroxymethylsuccinyl-CoA hydratase (EC 4.2.1.-), encoded by Clo1313_2997 or Clo1313_0239 or Clo1313_2905.
- H2O + 2-Hydroxy-3-methylbenzalpyruvate_C11H10O4 => Pyruvate_C3H4O3 + 3-Methylsalicylaldehyde_C8H8O2 in the cytosol. 2-hydroxy-3-methylbenzalpyruvate hydratase-aldolase (EC 4.2.1.-), encoded by Clo1313_2997 or Clo1313_0239 or Clo1313_2905.
- NAD+_C21H27N7O14P2 + 1-Hydroxymethylnaphthalene_C11H10O <=> NADH_C21H29N7O14P2 + H+_p+1 + 1-Naphthaldehyde_C11H8O in the cytosol. 1-hydroxymethylnaphthalene:NAD+ oxidoreductase (EC 1.1.1.1), encoded by Clo1313_1798.
- NAD+_C21H27N7O14P2 + (2-Naphthyl)methanol_C11H10O <=> NADH_C21H29N7O14P2 + H+_p+1 + 2-Naphthaldehyde_C11H8O in the cytosol. (2-naphthyl)methanol:NAD+ oxidoreductase (EC 1.1.1.1), encoded by Clo1313_1798.
- H2O + 2-Hydroxy-3-carboxybenzalpyruvate_C11H8O6 => Pyruvate_C3H4O3 + 3-Formylsalicylic acid_C8H6O4 in the cytosol. 2-hydroxy-3-carboxy-benzalpyruvate hydratase-aldolase (EC 4.2.1.-), encoded by Clo1313_2997 or Clo1313_0239 or Clo1313_2905.
- H2O + 2-Hydroxy-4-hydroxymethylbenzalpyruvate_C11H10O5 => Pyruvate_C3H4O3 + 4-Hydroxymethylsalicylaldehyde_C8H8O3 in the cytosol. 2-hydroxy-4-hydroxymethylbenzalpyruvate hydratase-aldolase (EC 4.2.1.-), encoded by Clo1313_2997 or Clo1313_0239 or Clo1313_2905.

Subsystem: Naphthalene degradation